Squalene and cholesterol synthesis in Homo sapiens
Subsystem of reconC (resendislab/Modeling_Heterogeneity_Cancer_Metabolism_MICOM), a genome-scale metabolic model of Homo sapiens. It holds 6 reactions and 7 genes.

reaction | equation | compartment | EC | gene rule | PMID
DSREDUCr: Desmosterol reductase | H+ + NADPH(4-) + desmosterol -> NADP(3-) + cholesterol | endoplasmic reticulum | - | DHCR24 | 12121718, 17015489, 18216769, 6833883
HMGCOARc: Hydroxymethylglutaryl CoA reductase (ir) in cytosol | 2 H+ + 2 NADPH(4-) + (3S)-3-hydroxy-3-methylglutaryl-CoA -> 2 NADP(3-) + coenzyme A(4-) + (R)-mevalonate | cytoplasm | - | HMGCR | 17015489, 18216769, 6833883
MEVK1c: mevalonate kinase (atp) cytosol | ATP(4-) + (R)-mevalonate -> ADP(3-) + H+ + (R)-5-phosphonatomevalonate(3-) | cytoplasm | - | MVK | 12121718, 17015489, 18216769, 6833883
PMEVKc: phosphomevalonate kinase, cytosol | ATP(4-) + (R)-5-phosphonatomevalonate(3-) -> ADP(3-) + (R)-5-diphosphomevalonic acid | cytoplasm | - | PMVK | 12121718, 17015489, 18216769, 6833883
DPMVDc: diphosphomevalonate decarboxylase, cytosol | ATP(4-) + (R)-5-diphosphomevalonic acid -> ADP(3-) + phosphate + CO2 + isopentenyl diphosphate(3-) | cytoplasm | - | MVD | 12121718, 17015489, 18216769, 6833883
IPDDI: isopentenyl-diphosphate D-isomerase | isopentenyl diphosphate(3-) <-> prenyl diphosphate(3-) | cytoplasm | 5.3.3.2 | IDI2 or IDI1 | 12121718, 17015489, 18216769, 6833883